One subsystem of AGORA2 Acinetobacter baumannii NIPH 528, a genome-scale metabolic model of Acinetobacter baumannii NIPH 528, version 2.01: 18 reactions and 6 genes.

reaction | equation | compartment | EC | gene rule | PMID
Hydrolysis of L-alanyl-L-aspartate | L-alanyl-L-aspartate + H2O ⇌ L-alanine + L-aspartate | cytosol | 3.4.11.23 | (F916_RS16350 or F916_RS14520) or F916_RS05415 or (F916_RS16505 or F916_RS15175) or F916_RS16080 | -
Hydrolysis of L-alanyl-L-glutamine | L-alanyl-L-glutamine + H2O ⇌ L-alanine + L-glutamine | cytosol | 3.4.11.23 | (F916_RS16350 or F916_RS14520) or F916_RS05415 or (F916_RS15175 or F916_RS16505) or F916_RS16080 | -
Hydrolysis of L-alanyl-L-glutamate | L-alanyl-L-glutamate + H2O ⇌ L-alanine + L-glutamate | cytosol | 3.4.11.23 | (F916_RS14520 or F916_RS16350) or F916_RS05415 or (F916_RS16505 or F916_RS15175) or F916_RS16080 | -
Hydrolysis of L-alanylglycine | L-alanylglycine + H2O ⇌ L-alanine + Glycine | cytosol | 3.4.11.23 | (F916_RS16350 or F916_RS14520) or F916_RS05415 or (F916_RS16505 or F916_RS15175) or F916_RS16080 | -
Hydrolysis of L-alanyl-L-histidine | L-alanyl-L-histidine + H2O ⇌ L-alanine + L-histidine | cytosol | 3.4.11.23 | (F916_RS16350 or F916_RS14520) or F916_RS05415 or (F916_RS15175 or F916_RS16505) or F916_RS16080 | -
Hydrolysis of L-alanyl-L-leucine | L-alanyl-L-leucine + H2O ⇌ L-alanine + L-leucine | cytosol | 3.4.11.23 | (F916_RS14520 or F916_RS16350) or F916_RS05415 or (F916_RS15175 or F916_RS16505) or F916_RS16080 | -
Hydrolysis of L-alanyl-L-threonine | L-alanyl-L-threonine + H2O ⇌ L-alanine + L-threonine | cytosol | 3.4.11.23 | (F916_RS14520 or F916_RS16350) or F916_RS05415 or (F916_RS16505 or F916_RS15175) or F916_RS16080 | -
Hydrolysis of L-methionyl-L-alanine | H2O + L-methionyl-L-alanine ⇌ L-alanine + L-methionine | cytosol | 3.4.11.23 | (F916_RS16350 or F916_RS14520) or F916_RS05415 or (F916_RS15175 or F916_RS16505) or F916_RS16080 | -
Hydrolysis of Glycyl-L-methionine | Glycyl-L-methionine + H2O ⇌ Glycine + L-methionine | cytosol | 3.4.11.23 | (F916_RS14520 or F916_RS16350) or F916_RS05415 or (F916_RS15175 or F916_RS16505) or F916_RS16080 | -
Hydrolysis of Glycyl-L-asparagine | Glycyl-L-asparagine + H2O ⇌ L-asparagine + Glycine | cytosol | 3.4.11.23 | (F916_RS16350 or F916_RS14520) or F916_RS05415 or (F916_RS15175 or F916_RS16505) or F916_RS16080 | -
Hydrolysis of Glycyl-L-aspartate | Glycyl-L-aspartate + H2O ⇌ L-aspartate + Glycine | cytosol | 3.4.11.23 | (F916_RS14520 or F916_RS16350) or F916_RS05415 or (F916_RS16505 or F916_RS15175) or F916_RS16080 | -
Hydrolysis of Glycyl-L-glutamine | Glycyl-L-glutamine + H2O ⇌ L-glutamine + Glycine | cytosol | 3.4.11.23 | (F916_RS14520 or F916_RS16350) or F916_RS05415 or (F916_RS16505 or F916_RS15175) or F916_RS16080 | -
Hydrolysis of Glycyl-L-glutamate | Glycyl-L-glutamate + H2O ⇌ L-glutamate + Glycine | cytosol | 3.4.11.23 | (F916_RS14520 or F916_RS16350) or F916_RS05415 or (F916_RS16505 or F916_RS15175) or F916_RS16080 | -
Hydrolysis of Glycylleucine | Glycylleucine + H2O ⇌ Glycine + L-leucine | cytosol | 3.4.11.2 | (F916_RS16350 or F916_RS14520) or F916_RS05415 or (F916_RS15175 or F916_RS16505) or F916_RS16080 | -
Hydrolysis of Glycylphenylalanine | Glycylphenylalanine + H2O ⇌ Glycine + L-phenylalanine | cytosol | 3.4.11.2 | (F916_RS14520 or F916_RS16350) or F916_RS05415 or (F916_RS16505 or F916_RS15175) or F916_RS16080 | -
Hydrolysis of Prolylglycine | Glycylproline + H2O ⇌ Glycine + L-proline | cytosol | 3.4.13.18 | (F916_RS16350 or F916_RS14520) or F916_RS05415 or (F916_RS16505 or F916_RS15175) or F916_RS16080 | -
Hydrolysis of Glycyl-L-tyrosine | Glycyl-L-tyrosine + H2O ⇌ Glycine + L-tyrosine | cytosol | 3.4.11.23 | (F916_RS14520 or F916_RS16350) or F916_RS05415 or (F916_RS16505 or F916_RS15175) or F916_RS16080 | -
Gly-Cys aminopeptidase | Gly-Cys + H2O → L-cysteine + Glycine | cytosol | - | (F916_RS14520 or F916_RS16350) or F916_RS05415 or (F916_RS16505 or F916_RS15175) or F916_RS16080 | -

Genes: F916_RS16350, F916_RS14520, F916_RS05415, F916_RS16505, F916_RS15175, F916_RS16080

Subsystem: Peptide metabolism